JX_bin_39_pep (JianfengLiu1/Biohydrogen_GEMs_iMeta): Exchange and demand reactions
Organism: an organism or community that the file does not name
9 reactions.

Boundary reactions, extracellular space, both ways: N-Acetyl-D-glucosamine 1-phosphate; Cellobiose; Myo-Inositol; Quinate.
Boundary reactions, cytosol, leaves the system: 5'-deoxyribose; 5-Methylthio-5-deoxy-D-ribulose 1-phosphate; S-Adenosyl-4-methylthio-2-oxobutanoate; Lipoate (protein bound); Molybdate.